A KEGG organism pathway
Organism: Thermaerobacter sp. PB12/4term (Prokaryotes > Bacteria > Clostridia > Thermaerobacter)
The steps and any description are KEGG's general ones. This genome's genes are matched to them by orthology.

## Interactions and regulation (reference wiring, genes placed by orthology)
* Orthophosphate is linked to DYI95_008170 [phoR] (relation type not given).
* DYI95_008170 [phoR] activates DYI95_008095 [phoB1] by phosphorylation.
* DYI95_008005 [regX3] induces expression of pstS.
* DYI95_006050 [degS] activates DYI95_006045 [degU] by phosphorylation.
* Potassium cation activates DYI95_008530 [kdpD].
* DYI95_008530 [kdpD] activates DYI95_008525 [kdpE] by phosphorylation.
* DYI95_008525 [kdpE] induces expression of kdpA, kdpB and kdpC.
* DYI95_006825 [liaR] induces expression of DYI95_006825 [liaR].
* DYI95_007980 [resD] induces expression of DYI95_001780 [COX15].
* DYI95_002840 [mtrB] activates DYI95_007895 [mtrA] by phosphorylation.
* DYI95_007895 [mtrA] induces expression of dnaA.
* Hydrogen is linked to the complex of DYI95_008720 [hupU] + DYI95_008715 [hupV] (relation type not given).
* The complex of DYI95_010450 [cheA] + DYI95_010440 [mcp] + DYI95_010445 [cheW] activates DYI95_010435 [cheY] and DYI95_010455 [cheB] by phosphorylation.
* DYI95_010455 [cheB] inhibits DYI95_010440 [mcp] by demethylation.
* flgM inhibits DYI95_004970 [fliA].

## Genes
* DYI95_008170: cell wall metabolism sensor histidine kinase WalK [K07636; EC 2.7.13.3]
* DYI95_008095: response regulator transcription factor [K07658]
* DYI95_008005: response regulator transcription factor [K07776]
* pstS (DYI95_008165): phosphate ABC transporter substrate-binding protein PstS [K02040]
* DYI95_011255: PDZ domain-containing protein [K04771; EC 3.4.21.107]
* DYI95_011760: PDZ domain-containing protein [K04771; EC 3.4.21.107]
* DYI95_004085: PDZ domain-containing protein [K04771; EC 3.4.21.107]
* DYI95_000735: flagellin [K02406]
* DYI95_004970: FliA/WhiG family RNA polymerase sigma factor [K02405]
* DYI95_003325: flagellar motor protein [K02556]
* DYI95_008530: sensor histidine kinase KdpD [K07646; EC 2.7.13.3]
* DYI95_008525: response regulator [K07667]
* kdpA (DYI95_008545): potassium-transporting ATPase subunit KdpA [K01546]
* kdpB (DYI95_008535): potassium-transporting ATPase subunit KdpB [K01547; EC 7.2.2.6]
* kdpC (DYI95_008540): potassium-transporting ATPase subunit KdpC [K01548]
* DYI95_003855: tripartite tricarboxylate transporter permease [K07793]
* DYI95_003850: tripartite tricarboxylate transporter TctB family protein [K07794]
* DYI95_003845: tripartite tricarboxylate transporter substrate binding protein [K07795]
* DYI95_007980: response regulator transcription factor [K07775]
* DYI95_001780: heme A synthase [K02259; EC 1.17.99.9]
* DYI95_002840: HAMP domain-containing protein [K07654; EC 2.7.13.3]
* DYI95_007895: response regulator transcription factor [K07670]
* dnaA (DYI95_000005): chromosomal replication initiator protein DnaA [K02313]
* spo0A (DYI95_005770): sporulation transcription factor Spo0A [K07699]
* DYI95_006305: NAD-dependent malic enzyme [K00027; EC 1.1.1.38]
* DYI95_006050: sensor histidine kinase [K07777; EC 2.7.13.3]
* DYI95_006045: response regulator transcription factor [K07692]
* DYI95_006825: response regulator transcription factor [K11618]
* DYI95_005970: Flp family type IVb pilin [K02651]
* DYI95_006040: Flp family type IVb pilin [K02651]
* cpaB (DYI95_005995): Flp pilus assembly protein CpaB [K02279]
* cpaB (DYI95_006025): Flp pilus assembly protein CpaB [K02279]
* DYI95_006020: response regulator/pilus assembly protein [K02282]
* DYI95_005985: CpaF family protein [K02283; EC 7.4.2.8]
* DYI95_006015: CpaF family protein [K02283; EC 7.4.2.8]
* DYI95_005980: hypothetical protein [K12510]
* DYI95_006010: type II secretion protein F [K12510]
* DYI95_005975: type II secretion system F family protein [K12511]
* DYI95_006005: type II secretion system F family protein [K12511]
* DYI95_002000: glutamine synthetase [K01915; EC 6.3.1.2]
* glnA (DYI95_002910): type I glutamate--ammonia ligase [K01915; EC 6.3.1.2]
* DYI95_009250: short-chain fatty acid transporter [K02106]
* DYI95_009140: thiolase family protein [K00626; EC 2.3.1.9]
* DYI95_001205: acetyl-CoA C-acetyltransferase [K00626; EC 2.3.1.9]
* DYI95_008720: hydrogenase [K23548; EC 1.12.99.6]
* DYI95_008715: nickel-dependent hydrogenase large subunit [K23549; EC 1.12.99.6]
* DYI95_010440: methyl-accepting chemotaxis protein [K03406]
* DYI95_010445: chemotaxis protein CheW [K03408]
* DYI95_010450: chemotaxis protein CheA [K03407; EC 2.7.13.3]
* DYI95_010435: response regulator [K03413]
* DYI95_010455: chemotaxis response regulator protein-glutamate methylesterase [K03412; EC 3.1.1.61, 3.5.1.44]
* DYI95_007555: Crp/Fnr family transcriptional regulator [K10914]
* DYI95_003625: cytochrome ubiquinol oxidase subunit I [K00425; EC 7.1.1.7]
* DYI95_003630: cytochrome d ubiquinol oxidase subunit II [K00426; EC 7.1.1.7]
* wecB (DYI95_000625): UDP-N-acetylglucosamine 2-epimerase (non-hydrolyzing) [K01791; EC 5.1.3.14]
* DYI95_002965: nucleotide sugar dehydrogenase [K02472; EC 1.1.1.336]
* flgM (DYI95_000780): flagellar biosynthesis anti-sigma factor FlgM [K02398]

This pathway is Two-component system - Thermaerobacter sp. PB12/4term.
KEGG pathway thep02020
Class: Environmental Information Processing > Signal transduction
